A KEGG organism pathway
Organism: Bifidobacterium breve NCFB 2258 (Prokaryotes > Bacteria > Actinomycetota > Bifidobacterium)
Genes are placed on KEGG's reference pathway by orthology. The organism may not use every step.

Reactions
L-Alanine <=> D-Alanine (R00401, EC 5.1.1.1). Catalysed by alanine racemase: B2258_0496.
D-Alanine => D-Alanyl-D-alanine. ATP + 2 D-Alanine <=> ADP + Orthophosphate + D-Alanyl-D-alanine (R01150, EC 6.3.2.4). Catalysed by D-alanine-D-alanine ligase: B2258_0303.
D-Glutamate => UDP-N-acetylmuramoyl-L-alanyl-D-glutamate. ATP + UDP-N-acetylmuramoyl-L-alanine + D-Glutamate <=> ADP + Orthophosphate + UDP-N-acetylmuramoyl-L-alanyl-D-glutamate (R02783, EC 6.3.2.9). Catalysed by UDP-N-acetylmuramoylalanine--D-glutamate ligase: B2258_1235.
L-Glutamate <=> D-Glutamate (R00260, EC 5.1.1.3). Catalysed by glutamate racemase: B2258_0613.
LL-2,6-Diaminoheptanedioate <=> meso-2,6-Diaminoheptanedioate (R02735, EC 5.1.1.7). Catalysed by diaminopimelate epimerase: B2258_0614.
meso-2,6-Diaminoheptanedioate => L-Lysine. meso-2,6-Diaminoheptanedioate <=> L-Lysine + CO2 (R00451, EC 4.1.1.20). Catalysed by diaminopimelate decarboxylase: B2258_1775.

The pathway described above: D-Amino acid metabolism - Bifidobacterium breve NCFB 2258
KEGG pathway bbrn00470
Class: Metabolism > Metabolism of other amino acids
